2572075.3 (emmamglass/PATHGENN): Glycerolipid metabolism
Organism: Campylobacter jejuni
4 reactions and 4 genes.
The model file names no subsystems; reactions are grouped by the subsystem or pathway that their identifiers have in BiGG, VMH, KEGG or MetaCyc, so a group may be only a fragment of its pathway.
Identifiers like pom:MED152_04280 are KEGG genes, often of other species, which seem to stand in for this genome's matching genes.

- Diglucosyl-diacylglycerol + Phosphatidylglycerol <=> Glycerophosphoglycoglycerolipid + 1,2-Diacyl-sn-glycerol in the cytosol. Phosphatidylglycerol:Membrane-Derived-Oligosaccharide-D-Glucose Glycerophosphotransferase (EC 2.7.8.20), encoded by pom:MED152_04280.
- 1,2-Diacyl-sn-glycerol + ATP <=> 1,2-diacyl-sn-glycerol 3-phosphate + ADP + H+ in the cytosol. ATP:1,2-diacylglycerol 3-phosphotransferase (EC 2.7.1.107), encoded by apr:Apre_0330 or cjl:PJ17_01265.
- UDP-glucose + 1,2-Diacyl-sn-glycerol <=> Glcbeta1->3acyl2Gro + UDP in the cytosol. UDPglucose:1,2-diacylglycerol 3-D-glucosyltransferase (EC 2.4.1.157, 2.4.1.336), encoded by mpz:Marpi_0366.
- ATP + Glycerol <=> ADP + H+ + Glycerol-3-phosphate in the cytosol. ATP:glycerol 3-phosphotransferase (EC 2.7.1.30), no gene assigned.